AGORA 1.03 Lactobacillus ruminis ATCC 25644: Glycine, serine, alanine, and threonine metabolism
Organism: Lactobacillus ruminis ATCC 25644
11 reactions and 12 genes.

1. L-2-amino-3-oxobutanoate decarboxylation (spontaneous), EC 1.1.1.381
   L-2-amino-3-oxobutanoic acid + H+ -> ammonioacetone + CO2  (cytosol)

2. aspartate kinase, irreversible
   L-aspartate(1-) + ATP -> 4-Phospho-L-aspartate + ADP  (cytosol)
   Genes: 525362.3.peg.1414 or 525362.3.peg.319 or (525362.3.peg.516 and 525362.3.peg.517)

3. aspartate-semialdehyde dehydrogenase, EC 1.2.1.11
   L-Aspartate 4-semialdehyde + NADP+ + phosphate <-> 4-Phospho-L-aspartate + H+ + NADPH  (cytosol)
   Genes: 525362.3.peg.1189

4. homoserine dehydrogenase (NADH)
   L-homoserine + NAD+ <-> L-Aspartate 4-semialdehyde + H+ + NADH  (cytosol)
   Genes: 525362.3.peg.568

5. homoserine dehydrogenase (NADPH), EC 1.1.1.3
   L-homoserine + NADP+ <-> L-Aspartate 4-semialdehyde + H+ + NADPH  (cytosol)
   Genes: 525362.3.peg.568

6. homoserine kinase, EC 2.7.1.39
   ATP + L-homoserine -> ADP + H+ + O-phosphonato-L-homoserine(2-)  (cytosol)
   Genes: 525362.3.peg.1861 or 525362.3.peg.567

7. Threonine Synthase, EC 4.2.3.1
   H2O + O-phosphonato-L-homoserine(2-) -> phosphate + L-threonine  (cytosol)
   Genes: 525362.3.peg.569

8. 3-Phospho-D-glycerateNAD+ 2-oxidoreductase
   3-Phospho-D-glycerate + NAD+ <-> 3-phosphonatooxypyruvate(3-) + H+ + NADH  (cytosol)
   Genes: 525362.3.peg.198 or 525362.3.peg.340

9. Phosphoserine Transaminase, EC 2.6.1.52
   3-phosphonatooxypyruvate(3-) + L-glutamate(1-) -> 2-Oxoglutarate + O-Phospho-L-serine  (cytosol)
   Genes: 525362.3.peg.341

10. Phosphoserine Phosphatase (L-Serine), EC 3.1.3.3
   H2O + O-Phospho-L-serine -> phosphate + L-serine  (cytosol)

11. Glycine Hydroxymethyltransferase, Reversible, EC 2.1.2.1
   L-serine + 5,6,7,8-Tetrahydrofolate <-> Glycine + H2O + 5,10-Methylenetetrahydrofolate  (cytosol)